testTissueModel (opencobra/cobratoolbox): Pentose and Glucuronate Interconversions
Organism: Homo sapiens
12 reactions and 5 genes.

- L-Arabinose + H+ + Nicotinamide adenine dinucleotide phosphate - reduced => L-Arabinitol + Nicotinamide adenine dinucleotide phosphate in the cytosol. arabinose reductase (EC 1.1.1.21), encoded by (AKR1A1) or (AKR7A2) or (AKR1A1) or (AKR1B1).
- L-Arabinitol + Nicotinamide adenine dinucleotide <=> H+ + Nicotinamide adenine dinucleotide - reduced + L-Xylulose in the cytosol. L-arabinitol 4-dehydrogenase (EC 1.1.1.12), no gene assigned.
- 3-Dehydro-L-gulonate + H+ <=> CO2 + L-Xylulose in the cytosol. dehydro-L-gulonate decarboxylase (EC 4.1.1.34), no gene assigned.
- H+ + Nicotinamide adenine dinucleotide phosphate - reduced + L-Xylulose <=> Nicotinamide adenine dinucleotide phosphate + Xylitol in the cytosol. xylulose reductase (EC 1.1.1.10), encoded by DCXR.
- Nicotinamide adenine dinucleotide + Xylitol <=> H+ + Nicotinamide adenine dinucleotide - reduced + D-Xylulose in the cytosol. xylitol dehydrogenase (D-xyulose-forming) (EC 1.1.1.9), no gene assigned.
- ATP + D-Xylulose => ADP + H+ + D-Xylulose 5-phosphate in the cytosol. xylulokinase (EC 2.7.1.17), encoded by XYLB.
- L-Gulonate + Nicotinamide adenine dinucleotide <=> 3-Dehydro-L-gulonate + H+ + Nicotinamide adenine dinucleotide - reduced in the cytosol. L-gulonate 3-dehydrogenase (EC 1.1.1.45), no gene assigned.
- D-Glucuronate + H+ + Nicotinamide adenine dinucleotide phosphate - reduced <=> L-Gulonate + Nicotinamide adenine dinucleotide phosphate in the endoplasmic reticulum. gulonate dehydrogenase, endoplasmic reticulum (EC 1.1.1.19), no gene assigned.
- ATP + D-Ribulose => ADP + H+ + D-Ribulose 5-phosphate in the cytosol. D-ribulokinase (EC 2.7.1.47), no gene assigned.
- H2O + UDP-D-glucuronate => D-Glucuronate 1-phosphate + 2 H+ + UMP in the cytosol. UDPglucuronate uridine-monophosphohydrolase, no gene assigned.
- D-Glucuronate 1-phosphate + H2O => D-Glucuronate + Phosphate in the cytosol. Glucuronate 1-phosphate phosphatase, no gene assigned.
- H2O + UDP-D-glucuronate => D-Glucuronate + H+ + UDP in the cytosol. UDPglucuronate uridine-diphosphohydrolase (EC 2.4.1.17, 3.2.1), no gene assigned.